AGORA2 Erysipelotrichaceae bacterium sp 3 1 53: Histidine metabolism
Organism: Erysipelotrichaceae bacterium sp 3 1 53
12 reactions and 16 genes.

reaction | equation | compartment | EC | gene rule | PMID
ATPPRT: ATP phosphoribosyltransferase | ATP + 5-Phospho-alpha-D-ribose 1-diphosphate -> Diphosphate + 1-(5-Phosphoribosyl)-ATP | cytosol | 2.4.2.17 | 658659.3.peg.289 and 658659.3.peg.290 | -
PRATPP: phosphoribosyl-ATP pyrophosphatase | Water + 1-(5-Phosphoribosyl)-ATP -> proton + Diphosphate + 1-(5-Phosphoribosyl)-AMP | cytosol | 3.6.1.31 | 658659.3.peg.282 | -
PRAMPC: phosphoribosyl-AMP cyclohydrolase | Water + 1-(5-Phosphoribosyl)-AMP -> 1-(5-Phosphoribosyl)-5-[(5-phosphoribosylamino)methylideneamino]imidazole-4-carboxamide | cytosol | 3.5.4.19 | 658659.3.peg.282 | -
PRMICI: 1-(5-phosphoribosyl)-5-[(5-phosphoribosylamino)methylideneamino)imidazole-4-carboxamide isomerase | 1-(5-Phosphoribosyl)-5-[(5-phosphoribosylamino)methylideneamino]imidazole-4-carboxamide <-> 5-[(5-phospho-1-deoxyribulos-1-ylamino)methylideneamino]-1-(5-phosphoribosyl)imidazole-4-carboxamide | cytosol | 5.3.1.16 | 658659.3.peg.284 | -
IG3PS: Imidazole-glycerol-3-phosphate synthase | L-glutamine + 5-[(5-phospho-1-deoxyribulos-1-ylamino)methylideneamino]-1-(5-phosphoribosyl)imidazole-4-carboxamide -> 5-Amino-1-(5-Phospho-D-ribosyl)imidazole-4-carboxamide + D-erythro-1-(Imidazol-4-yl)glycerol 3-phosphate + L-glutamate + proton | cytosol | 2.4.2.- | 658659.3.peg.235 or 658659.3.peg.285 or 658659.3.peg.2988 | -
IGPDH: imidazoleglycerol-phosphate dehydratase | D-erythro-1-(Imidazol-4-yl)glycerol 3-phosphate -> Water + 3-(Imidazol-4-yl)-2-oxopropyl phosphate | cytosol | 4.2.1.19 | 658659.3.peg.286 | -
HSTPTr: Histidinol-phosphate aminotransferase (EC 2.6.1.9) | 2-Oxoglutarate + L-Histidinol phosphate <-> L-glutamate + 3-(Imidazol-4-yl)-2-oxopropyl phosphate | cytosol | 2.6.1.9 | 658659.3.peg.287 | -
HISTP: histidinol-phosphatase | Water + L-Histidinol phosphate -> L-Histidinol + hydrogenphosphate | cytosol | 3.1.3.15 | 658659.3.peg.2868 or 658659.3.peg.3422 or 658659.3.peg.443 or 658659.3.peg.691 | -
HISTD: histidinol dehydrogenase | Water + L-Histidinol + 2 Nicotinamide adenine dinucleotide -> 3 proton + L-histidine + 2 Nicotinamide adenine dinucleotide - reduced | cytosol | 1.1.1.23 | 658659.3.peg.288 | -
HISTDOX: L-histidinol:NAD+ oxidoreductase | L-Histidinol + Nicotinamide adenine dinucleotide <-> proton + L-Histidinal + Nicotinamide adenine dinucleotide - reduced | cytosol | - | 658659.3.peg.288 | -
HISTLOX: L-histidinal:NAD+ oxidoreductase | Water + L-Histidinal + Nicotinamide adenine dinucleotide -> 2 proton + L-histidine + Nicotinamide adenine dinucleotide - reduced | cytosol | - | 658659.3.peg.288 | -
IMACTD: Imidazole Acetaldeyde Dehydrogenase | Water + imidazole-4-acetaldehyde + Nicotinamide adenine dinucleotide -> 2 proton + imidazol-4-ylacetate + Nicotinamide adenine dinucleotide - reduced | cytosol | 1.2.1.3 | 658659.3.peg.1758 and 658659.3.peg.1759 | -

Genes: 658659.3.peg.289, 658659.3.peg.290, 658659.3.peg.288, 658659.3.peg.2868, 658659.3.peg.3422, 658659.3.peg.443, 658659.3.peg.691, 658659.3.peg.287, 658659.3.peg.235, 658659.3.peg.285, 658659.3.peg.2988, 658659.3.peg.286, 658659.3.peg.1758, 658659.3.peg.1759, 658659.3.peg.282, 658659.3.peg.284